Pathway: Degradation of aromatic compounds - Entamoeba invadens
KEGG pathway eiv01220
Organism: Entamoeba invadens (Eukaryotes > Protists > Amoebozoa > Entamoeba)
Derived from the reference map by orthology, which does not show that the pathway is active here.
Class: Pathway map

[Reactions]
* Acetaldehyde => Acetyl-CoA. Acetaldehyde + CoA + NAD+ <=> Acetyl-CoA + NADH + H+ (R00228, EC 1.2.1.10). Catalysed by acetaldehyde dehydrogenase / alcohol dehydrogenase: EIN_084190, EIN_181600, EIN_497720, EIN_498390.
* 1-Hydroxymethylnaphthalene => 1-Naphthaldehyde. 1-Hydroxymethylnaphthalene + NAD+ <=> 1-Naphthaldehyde + NADH + H+ (R06917, EC 1.1.1.1). Catalysed by acetaldehyde dehydrogenase / alcohol dehydrogenase: EIN_084190, EIN_181600, EIN_497720, EIN_498390.
* (2-Naphthyl)methanol => 2-Naphthaldehyde. (2-Naphthyl)methanol + NAD+ <=> 2-Naphthaldehyde + NADH + H+ (R06927, EC 1.1.1.1). Catalysed by acetaldehyde dehydrogenase / alcohol dehydrogenase: EIN_084190, EIN_181600, EIN_497720, EIN_498390.
